Valine, leucine, and isoleucine metabolism in Escherichia coli KTE97
Subsystem of AGORA2 Escherichia coli KTE97, a genome-scale metabolic model of Escherichia coli KTE97, version 2.01. It holds 31 reactions and 39 genes.

- 2 isobutyryl-CoA(4-) + O2 => 2 2-Methylprop-2-enoyl-CoA + 2 H2O in the cytosol. acyl-CoA dehydrogenase (Isobutiryl-CoA) (EC 1.3.8.1), encoded by WI1_RS21530.
- L-leucine <=> (3R)-beta-Leucine in the cytosol. (2S)-alpha-Leucine 2,3-aminomutase, encoded by WI1_RS11685.
- (R)-2,3-Dihydroxy-3-methylbutanoate => 3-methyl-2-oxobutanoate + H2O in the cytosol. dihydroxy-acid dehydratase (2,3-dihydroxy-3-methylbutanoate) (EC 4.2.1.9), encoded by 1169370.3.3791.peg.
- 3-Carboxy-3-hydroxy-4-methylpentanoate + CoA + H+ <=> 3-methyl-2-oxobutanoate + Acetyl-CoA + H2O in the cytosol. 3-methyl-2-oxobutanoate synthase (EC 2.3.3.13, 4.1.3.12), encoded by 1169370.3.17.peg.
- 2-Oxoglutarate + L-valine <=> 3-methyl-2-oxobutanoate + L-glutamate in the cytosol. Valine Transaminase (EC 2.6.1.42, 2.6.1.6), encoded by 1169370.3.3790_18.peg.
- Pyruvate + L-valine <=> 3-methyl-2-oxobutanoate + L-alanine in the cytosol. Valine-pyruvate aminotransferase, reversible (EC 2.6.1.66), encoded by 1169370.3.3570.peg.
- 2-Oxoglutarate + L-isoleucine <=> 3-methyl-2-oxopentanoate + L-glutamate in the cytosol. Isoleucine Transaminase (EC 2.6.1.42), encoded by 1169370.3.3790_18.peg.
- 3-methyl-2-oxopentanoate + CoA + NAD+ => 2-methylbutanoyl-CoA(4-) + CO2 + NADH in the cytosol. 2-oxoisovalerate dehydrogenase (acylating; 3-methyl-2-oxopentanoate) (EC 1.2.1.25), no gene assigned.
- 2 2-methylbutanoyl-CoA(4-) + O2 => 2 2-methylcrotonoyl-CoA(4-) + 2 H2O in the cytosol. (S)-2-methylbutanoyl-CoA:oxygen 2,3-oxidoreductase (EC 1.3.8.1), encoded by WI1_RS21530.
- 2-Oxoglutarate + L-leucine <=> 4-methyl-2-oxopentanoate + L-glutamate in the cytosol. Leucine Transaminase (EC 2.6.1.42, 2.6.1.6, 2.6.1.67), encoded by 1169370.3.3790_18.peg.
- 4-methyl-2-oxopentanoate + CoA + NAD+ <=> CO2 + Isovaleryl-CoA + NADH in the cytosol. 2-oxoisovalerate dehydrogenase (acylating; 4-methyl-2-oxopentaoate) (EC 1.2.1.25), no gene assigned.
- 3-hydroxy-2-methylpropanoate + NAD+ => 2-methyl-3-oxopropanoate + H+ + NADH in the cytosol. 3 hydroxyisobutyrate dehydrogenase (EC 1.1.1.31), encoded by WI1_RS03815 or WI1_RS11335.
- D-erythro-3-Methylmalate + NAD+ => 2-Oxobutanoate + CO2 + NADH in the cytosol. (2R,3S)-3-methylmalate:NAD+ oxidoreductase, encoded by 1169370.3.16.peg.
- 2-Oxobutanoate + Hydroxy ethyl Thiamin diphosphate <=> (S)-2-Aceto-2-hydroxybutanoate + Thiamine diphosphate in the cytosol. (S)-2-Aceto-2-hydroxybutanoate pyruvate-lyase (carboxylating) (EC 2.2.1.6), encoded by 1169370.3.20_6.peg or 1169370.3.21_7.peg or 1169370.3.3611_7.peg or 1169370.3.3706_7.peg or 1169370.3.3707_6.peg or 1169370.3.3788_6.peg or 1169370.3.3789_7.peg.
- (S)-2-Aceto-2-hydroxybutanoate <=> (R)-3-Hydroxy-3-methyl-2-oxopentanoate in the cytosol. (S)-2-Aceto-2-hydroxybutanoate isomerase (EC 1.1.1.86, 5.4.99.3), encoded by (WI1_RS04270 or WP_000024951.1) or (WP_000024951.1 or WI1_RS04270).
- (R)-2,3-Dihydroxy-3-methylpentanoate + NADP+ <=> (R)-3-Hydroxy-3-methyl-2-oxopentanoate + H+ + NADPH in the cytosol. (R)-2,3-Dihydroxy-3-methylpentanoate:NADP+ oxidoreductase (EC 1.1.1.86), encoded by (WP_000024951.1 or WI1_RS04270) or (WP_000024951.1 or WI1_RS04270).
- (S)-2-Aceto-2-hydroxybutanoate + H+ + NADPH <=> (R)-2,3-Dihydroxy-3-methylpentanoate + NADP+ in the cytosol. ketol-acid reductoisomerase (2-Acetolactate) (EC 1.1.1.86), encoded by 1169370.3.3794.peg.
- (R)-2,3-Dihydroxy-3-methylpentanoate => 3-methyl-2-oxopentanoate + H2O in the cytosol. Dihydroxy-acid dehydratase (2,3-dihydroxy-3-methylpentanoate) (EC 4.2.1.9), encoded by 1169370.3.3791.peg.
- H+ + Pyruvate + Thiamine diphosphate => CO2 + Hydroxy ethyl Thiamin diphosphate in the cytosol. pyruvatethiamin diphosphate acetaldehydetransferase (EC 2.2.1.6), encoded by ((WI1_RS22250 or WI1_RS04300 or WI1_RS04710) and (WI1_RS04295 or WP_001252744.1 or WI1_RS22245 or WI1_RS0123610 or WI1_RS04715 or WI1_RS0123605)) or WI1_RS22060 or (WP_000168476.1 or WP_001315617.1 or WP_000751617.1).
- (S)-2-Acetolactate + Thiamine diphosphate <=> Hydroxy ethyl Thiamin diphosphate + Pyruvate in the cytosol. 2-Acetolactate pyruvate-lyase (carboxylating) (EC 2.2.1.6), encoded by 1169370.3.20_6.peg or 1169370.3.21_7.peg or 1169370.3.3611_7.peg or 1169370.3.3706_7.peg or 1169370.3.3707_6.peg or 1169370.3.3788_6.peg or 1169370.3.3789_7.peg.
- H+ + 2 Pyruvate => (S)-2-Acetolactate + CO2 in the cytosol. acetolactate synthase (EC 2.2.1.6), encoded by WP_000751617.1 or WP_001315617.1 or WP_000168476.1.
- (S)-2-Acetolactate <=> 2-Oxo-3-hydroxyisovalerate in the cytosol. (S)-2-Acetolactate isomerase (EC 5.4.99.3, 1.1.1.86), encoded by 1169370.3.3794.peg.
- (R)-2,3-Dihydroxy-3-methylbutanoate + NADP+ <=> 2-Oxo-3-hydroxyisovalerate + H+ + NADPH in the cytosol. ketol-acid reductoisomerase (2,3-dihydroxy-3-methylbutanoate) (EC 1.1.1.86), encoded by 1169370.3.3794.peg.
- (R)-2,3-Dihydroxy-3-methylbutanoate + NADP+ <=> (S)-2-Acetolactate + H+ + NADPH in the cytosol. ketol-acid reductoisomerase (2,3-dihydroxy-3-methylbutanoate) (EC 1.1.1.86), encoded by 1169370.3.3794.peg.
- S-Acetyldihydrolipoamide + Thiamine diphosphate => Hydroxy ethyl Thiamin diphosphate + lipoamide in the cytosol. Lipoamide synthase (EC 1.2.4.1), encoded by WI1_RS22060.
- 3-Carboxy-2-hydroxy-4-methylpentanoate + NAD+ <=> 3-Carboxy-4-methyl-2-oxopentanoate + H+ + NADH in the cytosol. 3-isopropylmalate dehydrogenase (EC 1.1.1.85), encoded by 1169370.3.16.peg.
- 3-Carboxy-4-methyl-2-oxopentanoate + H+ => 4-methyl-2-oxopentanoate + CO2 in the cytosol. 2-Oxo-4-methyl-3-carboxypentanoate decarboxylation (EC 1.1.1.85), no gene assigned.
- 3-Carboxy-2-hydroxy-4-methylpentanoate <=> 2-Isopropylmaleate + H2O in the cytosol. 3-isopropylmalate dehydratase (EC 4.2.1.33), encoded by 1169370.3.14_16.peg or 1169370.3.15_15.peg.
- 2-Isopropylmaleate + H2O <=> 3-Carboxy-3-hydroxy-4-methylpentanoate in the cytosol. 2-isopropylmalate hydratase (EC 4.2.1.33), encoded by 1169370.3.14_16.peg or 1169370.3.15_15.peg.
- 2-methylacetoacetyl-CoA(4-) + CoA => Acetyl-CoA + Propanoyl-CoA in the cytosol. 2-Methylacetyl-CoA thiolase (EC 2.3.1.16), encoded by WP_000531944.1 or WI1_RS11330 or WP_001533759.1 or WI1_RS03820.
- L-erythro-3-Methylmalyl-CoA <=> H2O + H+ + Mesaconyl-CoA in the cytosol. (2R,3S)-2-methylmalyl-CoA hydro-lyase (2-methylfumaryl-CoA-forming), encoded by WI1_RS03815 or WP_001059069.1 or WI1_RS11335.